A KEGG organism pathway
Organism: Pseudovibrio sp. FO-BEG1 (Prokaryotes > Bacteria > Alphaproteobacteria > Pseudovibrio)
Genes are placed on KEGG's reference pathway by orthology. The organism may not use every step.

Reaction sequence 1:
1) Sulfate => Adenylyl sulfate. ATP + Sulfate <=> Diphosphate + Adenylyl sulfate (R00529, EC 2.7.7.4). Catalysed by bifunctional enzyme CysN/CysC: PSE_3204; sulfate adenylyltransferase subunit 2: cysD (PSE_3205).
2) Adenylyl sulfate => 3'-Phosphoadenylyl sulfate. ATP + Adenylyl sulfate <=> ADP + 3'-Phosphoadenylyl sulfate (R00509, EC 2.7.1.25). Catalysed by bifunctional enzyme CysN/CysC: PSE_3204.
3) 3'-Phosphoadenylyl sulfate => Sulfite. Thioredoxin + 3'-Phosphoadenylyl sulfate <=> Thioredoxin disulfide + Sulfite + Adenosine 3',5'-bisphosphate (R02021, EC 1.8.4.8). Catalysed by phosphoadenosine phosphosulfate reductase: cysH (PSE_1235).
4) Sulfite => Hydrogen sulfide. Hydrogen sulfide + 3 NADP+ + 3 H2O <=> Sulfite + 3 NADPH + 3 H+ (R00858, EC 1.8.1.2). Catalysed by sulfite reductase (NADPH) hemoprotein beta-component: PSE_1234.

Further reactions:
  Thiosulfate => Sulfate. Thiosulfate + 5 H2O + 8 Ferricytochrome c <=> 2 Sulfate + 8 Ferrocytochrome c + 10 H+ (R10151). Catalysed by L-cysteine S-thiosulfotransferase: soxA (PSE_1364); L-cysteine S-thiosulfotransferase: soxX (PSE_1367); S-sulfosulfanyl-L-cysteine sulfohydrolase: soxB (PSE_1363); sulfane dehydrogenase subunit SoxC: soxC (PSE_1362); sulfur-oxidizing protein SoxY: soxY (PSE_1366); sulfur-oxidizing protein SoxZ: soxZ (PSE_1365); S-disulfanyl-L-cysteine oxidoreductase SoxD: soxD (PSE_1361).
  Hydrogen sulfide => Sulfur. Hydrogen sulfide + 2 Ferricytochrome c <=> Sulfur + 2 Ferrocytochrome c + 2 H+ (R09499, EC 1.8.2.3). Catalysed by sulfide dehydrogenase [flavocytochrome c] flavoprotein chain: soxF (PSE_1359).
  Hydrogen sulfide => L-Cysteine. O-Acetyl-L-serine + Hydrogen sulfide <=> L-Cysteine + Acetate (R00897, EC 2.5.1.47). Catalysed by cysteine synthase: cysK (PSE_0337), PSE_1521, PSE_3503.
  Links Tetrathionate and Thiosulfate. Tetrathionate + 2 e- <=> 2 Thiosulfate (R10150). Catalysed by tetrathionate reductase subunit A: ttrA (PSE_2184); tetrathionate reductase subunit B: ttrB (PSE_2182); tetrathionate reductase subunit C: ttrC (PSE_2183).
  Links S,S-Dimethyl-beta-propiothetin and Dimethyl sulfide + 3-Hydroxypropanoate. S,S-Dimethyl-beta-propiothetin + H2O <=> Dimethyl sulfide + 3-Hydroxypropanoate (R13452). Catalysed by DMSP lyase: PSE_2912.

This pathway is Sulfur cycle - Pseudovibrio sp. FO-BEG1.
KEGG pathway psf01320
Class: Pathway map

Sulfur is one of the six most common chemical elements CHNOPS that constitute living organisms. This map shows a biogeochemical cycle of sulfur compounds and how different microorganisms are responsible for chemical transformations under different environments including atmospheric, hydrospheric and lithospheric environments. Details of chemical reactions and responsible enzymes are shown in map00920 for Sulfur metabolism. Here chemical transformations are represented by KEGG modules, including sulfur reduction from elemental sulfur to hydrogen sulfide by sulfur-reducing bacteria and archaea, sulfide oxidation from hydrogen sulfide to elemental sulfur by sulfur-oxidizing phototrophs, sulfur oxidataion from thiosulfate to sulfate by sulfur-oxidizing chemotrophs, dissimilatory sulfate reduction by sulfate-reducing bacteria and archaea, and assimilatory sulfate reduction by both prokaryotes and eukaryotes excluding animals.

Modules complete in this genome:
  Cysteine biosynthesis, serine => cysteine (M00021)
  Sulfur oxidation, SOX system, thiosulfate => sulfate (M00595)
  Dimethylsulfoniopropionate (DMSP) degradation, cleavage pathway, DMSP => acetyl-CoA (M00991)
